# Sphingolipid metabolism - Clostridium botulinum Ba4
KEGG pathway cbi00600
Organism: Clostridium botulinum Ba4 (Prokaryotes > Bacteria > Clostridia > Clostridium)
Derived from the reference map by orthology, which does not show that the pathway is active here.
Class: Metabolism > Lipid metabolism

## Reactions
  Glucosylceramide => N-Acylsphingosine. Glucosylceramide + H2O <=> D-Glucose + N-Acylsphingosine (R01498, EC 3.2.1.45). Catalysed by glucosylceramidase: CLJ_B1240.
  D-Glucosylsphingosine => Sphingosine. D-Glucosylsphingosine + H2O <=> D-Glucose + Sphingosine (R13178, EC 3.2.1.45). Catalysed by glucosylceramidase: CLJ_B1240.
